Glycolysis / Gluconeogenesis in Enterococcus sp. FDAARGOS_553
Subsystem of 2420313.3 (emmamglass/PATHGENN), a genome-scale metabolic model of Enterococcus sp. FDAARGOS_553. It holds 32 reactions and 83 genes.
The model file names no subsystems; reactions are grouped by the subsystem or pathway that their identifiers have in BiGG, VMH, KEGG or MetaCyc, so a group may be only a fragment of its pathway.
Identifiers like ecas:ECBG_02861 are KEGG genes, often of other species, which seem to stand in for this genome's matching genes.

- D-Glucose <-> beta-D-Glucose in the cytosol. Aldose 1-epimerase (EC 5.1.3.3), encoded by ecas:ECBG_02861 or synp:Syn7502_02178 or edu:LIU_00025 or pdn:HMPREF9137_1999.
- ATP + beta-D-Glucose <-> ADP + H+ + beta-D-Glucose 6-phosphate in the cytosol. Glucokinase (EC 2.7.1.1, 2.7.1.2), encoded by cew:EKH84_19520 or ecas:ECBG_01852 or vhl:BME96_16225 or upv:EJN92_03410 or fmo:C4N19_01680 or lga:LGAS_0197 or myl:C3E77_01360 or miu:ABE85_02535 or lim:L103DPR2_00083 or jag:GJA_2998 or ljo:LJ_0195 or hsd:SD1D_1250 or pve:UC34_05890 or brh:RBRH_01407 or lua:D4A81_11500 or bhan:CGC63_15035.
- D-glucose-6-phosphate <-> beta-D-Glucose 6-phosphate in the cytosol. Glucose-6-Phosphate Isomerase (EC 5.1.3.15, 5.3.1.9), encoded by ers:K210_07615 or ega:AL523_09835.
- beta-D-Glucose 6-phosphate <-> D-fructose-6-phosphate in the cytosol. Glucose-6-Phosphate Isomerase (EC 5.3.1.9), encoded by ers:K210_07615 or ega:AL523_09835.
- Salicin-6P + H2O <-> Saligenin + beta-D-Glucose 6-phosphate in the cytosol. Salicin 6-phosphate glucohydrolase (EC 3.2.1.86), encoded by ecas:ECBG_00698 or ess:ATZ33_16205 or ecas:ECBG_01291 or sof:NCTC11214_02786 or marr:BKP56_05525 or ecas:ECBG_01207 or ehr:EHR_05965 or jeh:EJN90_04035 or ega:AL523_09740 or caer:CSV91_07785 or ega:AL523_05815 or ecas:ECBG_00599 or edu:LIU_04590 or eth:CK496_09260 or ecas:ECBG_00699 or egv:EGCR1_15155 or csh:Closa_2055 or ecas:ECBG_02446 or marr:BKP56_10905 or ecas:ECBG_02450 or ega:AL523_05890 or sga:GALLO_0155.
- Arbutin-6P + H2O <-> Quinol + beta-D-Glucose 6-phosphate in the cytosol. Arbutin 6-phosphate glucohydrolase (EC 3.2.1.86), encoded by ecas:ECBG_00698 or ess:ATZ33_16205 or ecas:ECBG_01291 or sof:NCTC11214_02786 or marr:BKP56_05525 or ecas:ECBG_01207 or ehr:EHR_05965 or jeh:EJN90_04035 or ega:AL523_09740 or caer:CSV91_07785 or ega:AL523_05815 or ecas:ECBG_00599 or edu:LIU_04590 or eth:CK496_09260 or ecas:ECBG_00699 or egv:EGCR1_15155 or csh:Closa_2055 or ecas:ECBG_02446 or marr:BKP56_10905 or ecas:ECBG_02450 or ega:AL523_05890 or sga:GALLO_0155.
- ATP + 3-Phosphoglycerate <-> ADP + 1,3-Bisphospho-D-glycerate in the cytosol. 3-PGK (EC 2.7.2.3), encoded by dsd:GD606_04755 or ecas:ECBG_02774.
- NAD + Phosphate + Glyceraldehyde3-phosphate <-> NADH + H+ + 1,3-Bisphospho-D-glycerate in the cytosol. 3-phosphoglyceraldehyde dehydrogenase (EC 1.2.1.12, 1.2.1.59), encoded by eav:EH197_15030 or ecas:ECBG_02773.
- Ursin + Protein N-pros-phosphohistidine <-> Arbutin-6P + Protein histidine in the cytosol. Protein-N(pai)-phosphohistidine:sugar N(pai)-phosphotransferase (EC 2.7.1.69), encoded by cbei:LF65_00757.
- Salicin + Protein N-pros-phosphohistidine <-> Salicin-6P + Protein histidine in the cytosol. Protein-N(pai)-phosphohistidine:sugar N(pai)-phosphotransferase (EC 2.7.1.69), encoded by cbei:LF65_00757.
- Protein N-pros-phosphohistidine + ALPHA-D-GLUCOSE <-> Protein histidine + 6-O-phosphonato-alpha-D-glucopyranose in the cytosol. Protein-N(pai)-phosphohistidine:sugar N(pai)-phosphotransferase (EC 2.7.1.69), encoded by ecas:ECBG_02086.
- 6-O-phosphonato-alpha-D-glucopyranose <-> 6-O-phosphonato-beta-D-fructofuranose in the cytosol. RXN-6182 (EC 5.3.1.9), encoded by ers:K210_07615 or ega:AL523_09835.
- ATP + 6-O-phosphonato-beta-D-fructofuranose <-> ADP + H+ + 1,6-di-O-phosphonato-beta-D-fructofuranose in the cytosol. 6-phosphofructokinase (EC 2.7.1.11), encoded by ega:AL523_09915.
- 1,6-di-O-phosphonato-beta-D-fructofuranose <-> Glycerone-phosphate + Glyceraldehyde3-phosphate in the cytosol. 1,6-Diphosphofructose aldolase (EC 4.1.2.13), encoded by ehr:EHR_07870 or ega:AL523_02785.
- Glyceraldehyde3-phosphate <-> Glycerone-phosphate in the cytosol. Triosephosphate Isomerase (EC 5.3.1.1), encoded by ecas:ECBG_02775 or ega:AL523_02790.
- H2O + 1,6-di-O-phosphonato-beta-D-fructofuranose <-> Phosphate + 6-O-phosphonato-beta-D-fructofuranose in the cytosol. D-fructose 1,6-diphosphatase (EC 3.1.3.11), encoded by ega:AL523_05505.
- ATP + ALPHA-D-GLUCOSE <-> ADP + H+ + 6-O-phosphonato-alpha-D-glucopyranose in the cytosol. ATP:alpha-D-glucose 6-phosphotransferase (EC 2.7.1.1, 2.7.1.2), encoded by cew:EKH84_19520 or ecas:ECBG_01852 or vhl:BME96_16225 or upv:EJN92_03410 or fmo:C4N19_01680 or lga:LGAS_0197 or myl:C3E77_01360 or miu:ABE85_02535 or lim:L103DPR2_00083 or jag:GJA_2998 or ljo:LJ_0195 or hsd:SD1D_1250 or pve:UC34_05890 or brh:RBRH_01407 or lua:D4A81_11500 or bhan:CGC63_15035.
- L-Lactate + NAD <-> NADH + Pyruvate + H+ in the cytosol. (S)-Lactate:NAD+ oxidoreductase (EC 1.1.1.27), encoded by ecas:ECBG_03156 or eav:EH197_12530 or eav:EH197_08475.
- Pyruvate + TPP + H+ -> CO2 + 2-Hydroxyethyl-ThPP in the cytosol. pyruvate dehydrogenase E1 component alpha subunit (EC 1.2.4.1, 2.2.1.6, 4.1.1.1), encoded by ega:AL523_05965 or ecas:ECBG_01827 or ecas:ECBG_02158 or ecas:ECBG_01826 or ecas:ECBG_02159.
- Lipoamide + 2-Hydroxyethyl-ThPP <-> TPP + S-Acetyldihydrolipoamide in the cytosol. 2-(alpha-Hydroxyethyl)thiamine diphosphate:lipoamide (EC 1.2.4.1), encoded by ecas:ECBG_02158 or ecas:ECBG_02159.
- Dihydrolipoamide + Acetyl-CoA <-> S-Acetyldihydrolipoamide + CoA in the cytosol. DIHYDLIPACETRANS-RXN (EC 2.3.1.12), encoded by ega:AL523_11975.
- CoA + Pyruvate + 2 Oxidizedferredoxin <-> CO2 + Acetyl-CoA + H+ + 2 Reducedferredoxin in the cytosol. pyruvate synthase (EC 1.2.7.-, 1.2.7.1), encoded by ega:AL523_14370.
- ADP + Phosphoenolpyruvate + H+ <-> ATP + Pyruvate in the cytosol. ATP:pyruvate 2-O-phosphotransferase (EC 2.7.1.40), encoded by ecas:ECBG_02946.
- ATP + CoA + Acetate -> PPi + AMP + Acetyl-CoA + H+ in the cytosol. Acetyl-Coa Synthetase (EC 6.2.1.1), encoded by mrb:Mrub_1301 or llm:llmg_0627.
- 3-Phosphoglycerate <-> 2-Phospho-D-glycerate in the cytosol. 2-Phospho-D-glycerate 2,3-phosphomutase (EC 5.4.2.1, 5.4.2.11, 5.4.2.12), encoded by ecas:ECBG_01377 or ecas:ECBG_02199 or ttz:FHG85_10505.
- 2-Phospho-D-glycerate <-> H2O + Phosphoenolpyruvate in the cytosol. 14-3-2-protein (EC 4.2.1.11), encoded by ecas:ECBG_02776.
- Oxaloacetate + GTP <-> CO2 + GDP + Phosphoenolpyruvate in the cytosol. Gtp:Oxaloacetate Carboxy-Lyase (Adding Gtp;Phosphoenolpyruvate-Forming) (EC 4.1.1.32), encoded by tbm:BK010_04020.
- H2O + Glucose-1-phosphate -> Phosphate + ALPHA-D-GLUCOSE in the cytosol. Alpha-D-Glucose-1-Phosphate Phosphohydrolase (EC 3.1.3.10), encoded by esg:EsVE80_p1-00680.
- Ethanol + NAD <-> Acetaldehyde + NADH + H+ in the cytosol. ALCOHOL-DEHYDROG-RXN (EC 1.1.1.1, 1.1.1.71), encoded by efi:OG1RF_10106 or ecas:ECBG_01601 or ecas:ECBG_00351 or reh:H16_B1699.
- Glucose-1-phosphate <-> D-glucose-6-phosphate in the cytosol. Phosphoglucomutase (EC 5.4.2.2, 5.4.2.5), encoded by salx:SALLE_v1c03860 or esg:EsVE80_00250 or ecas:ECBG_00703.
- Dihydrolipoamide-E + NAD <-> Enzyme N6-(lipoyl)lysine + NADH + H+ in the cytosol. Enzyme N6-(Dihydrolipoyl)Lysine:Nad+ Oxidoreductase; Dihydrolipoyl Dehydrogenase (EC 1.8.1.4), encoded by ecas:ECBG_02161.
- Oxaloacetate + ITP -> CO2 + Phosphoenolpyruvate + IDP in the cytosol. Itp:Oxaloacetate Carboxy-Lyase (Adding Itp; Phosphoenolpyruvate-Forming) (EC 4.1.1.32), encoded by tbm:BK010_04020.